A KEGG organism pathway
Organism: Halomonas sp. TD01 (Prokaryotes > Bacteria > other Gammaproteobacteria > Halomonas)
Derived from the reference map by orthology, which does not show that the pathway is active here.

Reaction sequence 1 (genes listed for only part of it):
Step 1: UDP-N-acetyl-alpha-D-glucosamine => UDP-3-O-(3-hydroxytetradecanoyl)-N-acetylglucosamine. (3R)-3-Hydroxytetradecanoyl-[acyl-carrier protein] + UDP-N-acetyl-alpha-D-glucosamine <=> Acyl-carrier protein + UDP-3-O-(3-hydroxytetradecanoyl)-N-acetylglucosamine (R04567, EC 2.3.1.129). Catalysed by UDP-N-acetylglucosamine acyltransferase: HPTD01_623.
Step 2: UDP-3-O-(3-hydroxytetradecanoyl)-N-acetylglucosamine => UDP-3-O-(3-hydroxytetradecanoyl)-D-glucosamine. UDP-3-O-(3-hydroxytetradecanoyl)-N-acetylglucosamine + H2O <=> UDP-3-O-(3-hydroxytetradecanoyl)-D-glucosamine + Acetate (R04587, EC 3.5.1.108). Catalysed by UDP-3-O-[3-hydroxymyristoyl] N-acetylglucosamine deacetylase: HPTD01_2673.
Step 3: UDP-3-O-(3-hydroxytetradecanoyl)-D-glucosamine => UDP-2,3-bis(3-hydroxytetradecanoyl)glucosamine. UDP-3-O-(3-hydroxytetradecanoyl)-D-glucosamine + (3R)-3-Hydroxytetradecanoyl-[acyl-carrier protein] <=> UDP-2,3-bis(3-hydroxytetradecanoyl)glucosamine + Acyl-carrier protein (R04550, EC 2.3.1.191). Catalysed by UDP-3-O-[3-hydroxymyristoyl] glucosamine N-acyltransferase: HPTD01_625.
Step 4: UDP-2,3-bis(3-hydroxytetradecanoyl)glucosamine => Lipid X. UDP-2,3-bis(3-hydroxytetradecanoyl)glucosamine + H2O <=> UMP + Lipid X (R04549, EC 3.6.1.54). Catalysed by UDP-2,3-diacylglucosamine hydrolase: HPTD01_3243.
Step 5: UDP-2,3-bis(3-hydroxytetradecanoyl)glucosamine + Lipid X => Lipid A disaccharide. UDP-2,3-bis(3-hydroxytetradecanoyl)glucosamine + Lipid X <=> UDP + Lipid A disaccharide (R04606, EC 2.4.1.182). Catalysed by lipid-A-disaccharide synthase: HPTD01_622.
Step 6: Lipid A disaccharide => 2,3,2'3'-Tetrakis(3-hydroxytetradecanoyl)-D-glucosaminyl-1,6-beta-D-glucosamine 1,4'-bisphosphate. ATP + Lipid A disaccharide <=> ADP + 2,3,2'3'-Tetrakis(3-hydroxytetradecanoyl)-D-glucosaminyl-1,6-beta-D-glucosamine 1,4'-bisphosphate (R04657, EC 2.7.1.130). Catalysed by tetraacyldisaccharide 4'-kinase: HPTD01_2686.
Step 7: 2,3,2'3'-Tetrakis(3-hydroxytetradecanoyl)-D-glucosaminyl-1,6-beta-D-glucosamine 1,4'-bisphosphate => 3-Deoxy-D-manno-octulosonyl-lipid IV(A). 2,3,2'3'-Tetrakis(3-hydroxytetradecanoyl)-D-glucosaminyl-1,6-beta-D-glucosamine 1,4'-bisphosphate + CMP-3-deoxy-D-manno-octulosonate <=> 3-Deoxy-D-manno-octulosonyl-lipid IV(A) + CMP (R04658, EC 2.4.99.12). Catalysed by 3-deoxy-D-manno-octulosonic-acid transferase: HPTD01_1135.
Step 8: 3-Deoxy-D-manno-octulosonyl-lipid IV(A) => KDO2-lipid IVA. 3-Deoxy-D-manno-octulosonyl-lipid IV(A) + CMP-3-deoxy-D-manno-octulosonate <=> KDO2-lipid IVA + CMP (R05074, EC 2.4.99.13). Catalysed by 3-deoxy-D-manno-octulosonic-acid transferase: HPTD01_1135.
Step 9: KDO2-lipid IVA => Lauroyl-KDO2-lipid IV(A). Dodecanoyl-[acyl-carrier protein] + KDO2-lipid IVA <=> Lauroyl-KDO2-lipid IV(A) + Acyl-carrier protein (R05146, EC 2.3.1.241). Catalysed by Kdo2-lipid IVA lauroyltransferase/acyltransferase: HPTD01_164, HPTD01_2053.
Step 10: Lauroyl-KDO2-lipid IV(A) => KDO2-lipid A. Reaction R05075. No gene is listed for this step.

Further reactions:
4'-Dephosphorylated 1-PEtN-KDO-lipid A => H. pylori KDO-lipid A. 4'-Dephosphorylated 1-PEtN-KDO-lipid A + H2O <=> H. pylori KDO-lipid A + (R)-3-(Tetradecanoyloxy)hexadecanoic acid (R12204, EC 3.1.1.-). Catalysed by lipid A 3-O-deacylase: HPTD01_151.
3-Deoxy-D-manno-octulosonyl-lipid IV(A) => 4-O-Phospho-alpha-Kdo-(2->6)-lipid IVA. 3-Deoxy-D-manno-octulosonyl-lipid IV(A) + ATP <=> 4-O-Phospho-alpha-Kdo-(2->6)-lipid IVA + ADP (R09767, EC 2.7.1.166). Catalysed by 3-deoxy-D-manno-octulosonic acid kinase: HPTD01_1138.
KDO2-lipid A => 3'-O-Deacylated KDO2-lipid A. KDO2-lipid A + H2O <=> 3'-O-Deacylated KDO2-lipid A + (R)-3-(Tetradecanoyloxy)tetradecanoic acid (R12196, EC 3.1.1.-). Catalysed by lipid A 3-O-deacylase: HPTD01_151.
Octadecanoyl-[acyl-carrier protein] + H. pylori KDO2-lipid IVA <=> Stearoyl-KDO2-lipid IVA + Acyl-carrier protein (R12193, EC 2.3.1.-). Catalysed by Kdo2-lipid IVA lauroyltransferase/acyltransferase: HPTD01_164, HPTD01_2053.
3-Deoxy-D-manno-octulosonyl-lipid IV(A) + CMP-3-deoxy-D-manno-octulosonate <=> Di[3-deoxy-D-manno-octulosonyl]-lipid IV(A) + CMP (R06285, EC 2.4.99.13). Catalysed by 3-deoxy-D-manno-octulosonic-acid transferase: HPTD01_1135.

Other genes on the map:
HPTD01_1144: ADP-heptose--lipooligosaccharide heptosyltransferase II [K02843; EC 2.4.99.24]

Name of this pathway: Lipopolysaccharide biosynthesis - Halomonas sp. TD01
KEGG pathway hbp00540
Class: Metabolism > Glycan biosynthesis and metabolism
